One subsystem of The Consensus Genome-Scale Metabolic Model of Yeast (hongzhonglu/digital_cell_course), a genome-scale metabolic model of Saccharomyces cerevisiae S288C: 15 reactions and 1 gene.

reaction | equation | compartment | EC | gene rule | PMID
H2O transport, cytoplasm-mitochondrial membrane | H2O [cytoplasm] <=> H2O [mitochondrial membrane] | several | - | - | -
carbon dioxide transport, cytoplasm-mitochondrial membrane | carbon dioxide [cytoplasm] <=> carbon dioxide [mitochondrial membrane] | several | - | - | -
palmitoleoyl-CoA transport, cytoplasm-mitochondrial membrane | palmitoleoyl-CoA(4-) [cytoplasm] <=> palmitoleoyl-CoA(4-) [mitochondrial membrane] | several | - | - | -
oleoyl-CoA transport, cytoplasm-mitochondrial membrane | oleoyl-CoA [cytoplasm] <=> oleoyl-CoA [mitochondrial membrane] | several | - | - | -
diglyceride (1-16:0, 2-16:1) transport, mitochondrial membrane-cytoplasm | diglyceride (1-16:0, 2-16:1) [mitochondrial membrane] <=> diglyceride (1-16:0, 2-16:1) [cytoplasm] | several | - | - | -
diglyceride (1-16:1, 2-16:1) transport, mitochondrial membrane-cytoplasm | diglyceride (1-16:1, 2-16:1) [mitochondrial membrane] <=> diglyceride (1-16:1, 2-16:1) [cytoplasm] | several | - | - | -
diglyceride (1-18:0, 2-16:1) transport, mitochondrial membrane-cytoplasm | diglyceride (1-18:0, 2-16:1) [mitochondrial membrane] <=> diglyceride (1-18:0, 2-16:1) [cytoplasm] | several | - | - | -
diglyceride (1-18:1, 2-16:1) transport, mitochondrial membrane-cytoplasm | diglyceride (1-18:1, 2-16:1) [mitochondrial membrane] <=> diglyceride (1-18:1, 2-16:1) [cytoplasm] | several | - | - | -
diglyceride (1-16:0, 2-18:1) transport, mitochondrial membrane-cytoplasm | diglyceride (1-16:0, 2-18:1) [mitochondrial membrane] <=> diglyceride (1-16:0, 2-18:1) [cytoplasm] | several | - | - | -
diglyceride (1-16:1, 2-18:1) transport, mitochondrial membrane-cytoplasm | diglyceride (1-16:1, 2-18:1) [mitochondrial membrane] <=> diglyceride (1-16:1, 2-18:1) [cytoplasm] | several | - | - | -
palmitate transport, mitochondrial membrane-cytoplasm | palmitate [mitochondrial membrane] <=> palmitate [cytoplasm] | several | - | - | -
stearate transport, mitochondrial membrane-cytoplasm | stearate [mitochondrial membrane] <=> stearate [cytoplasm] | several | - | - | -
coenzyme A transport, mitochondrial membrane-cytoplasm | coenzyme A [mitochondrial membrane] <=> coenzyme A [cytoplasm] | several | - | LEU5 | -
phosphatidylglycerol transport | phosphatidylglycerol backbone [mitochondrial membrane] => phosphatidylglycerol backbone [cytoplasm] | several | - | - | -
cardiolipin transport | cardiolipin backbone [mitochondrial membrane] => cardiolipin backbone [cytoplasm] | several | - | - | -

Subsystem: Transport [c, mm]